Lactobacillus plantarum 2165 (Tjmoutinho/Lactobacillus): superpathway of chorismate metabolism
Organism: Lactiplantibacillus plantarum 2165
3 reactions and 2 genes.
The model file names no subsystems; reactions are grouped by the subsystem or pathway that their identifiers have in BiGG, VMH, KEGG or MetaCyc, so a group may be only a fragment of its pathway.

1. GTP 7,8-8,9-dihydrolase (rxn00299_c), EC 3.5.4.16
   H2O + GTP -> Formate + H+ + 7,8-Dihydroneopterin 3'-triphosphate  (cytosol)
   Genes: 1385855_._3_._peg_._1473 or 1385855_._3_._peg_._1897

2. 1,4-dihydroxy-2-naphthoate octaprenyltransferase (rxn08333_c), EC 2.5.1.74
   1-4-Dihydroxy-2-naphthoate + Farnesylfarnesylgeraniol -> CO2 + PPi + 2-Demethylmenaquinol 8  (cytosol)

3. S-adenosylmethione:2-demthylmenaquinole methyltransferase (menaquinone 8) (rxn08130_c), EC 2.1.1.163
   S-Adenosyl-L-methionine + 2-Demethylmenaquinol 8 -> S-Adenosyl-homocysteine + H+ + Menaquinol 8  (cytosol)

Genes: 1385855_._3_._peg_._1473, 1385855_._3_._peg_._1897